One subsystem of Path2Models BMID000000140745, a genome-scale metabolic model of Vibrio cholerae serotype O1 (strain MJ-1236): 26 reactions and 20 genes.
The model assigns no subsystems; reactions are grouped by the KEGG pathway of their KEGG reaction, so a group may be only a fragment of its pathway. Arrows are two-way because the pipeline did not curate directions.

- H(+) + NADH(2-) + folate <-> dihydrofolate(2-) + NAD(+) in the intracellular. dihydrofolate:NAD+ oxidoreductase (EC 1.5.1.3), encoded by VCD_001166 or VCD_003671.
- H(+) + NADH(2-) + dihydrofolate(2-) <-> (6S)-5,6,7,8-tetrahydrofolate + NAD(+) in the intracellular. 5,6,7,8-tetrahydrofolate:NAD+ oxidoreductase (EC 1.5.1.3), encoded by VCD_001166 or VCD_003671.
- 2 H(+) + 2 NADH(2-) + folate <-> (6S)-5,6,7,8-tetrahydrofolate + 2 NAD(+) in the intracellular. 5,6,7,8-tetrahydrofolate:NAD+ oxidoreductase (EC 1.5.1.3), encoded by VCD_001166 or VCD_003671.
- H(+) + dihydrofolate(2-) + NADPH <-> NADP(+) + (6S)-5,6,7,8-tetrahydrofolate in the intracellular. 5,6,7,8-tetrahydrofolate:NADP+ oxidoreductase (EC 1.5.1.3), encoded by VCD_001166 or VCD_003671.
- H(+) + NADPH + folate <-> dihydrofolate(2-) + NADP(+) in the intracellular. dihydrofolate:NADP+ oxidoreductase (EC 1.5.1.3), encoded by VCD_001166 or VCD_003671.
- H(+) + dihydrofolate(2-) + ADP + phosphate <-> ATP + L-glutamate + 7,8-dihydropteroate in the intracellular. 7,8-dihydropteroate:L-glutamate ligase (ADP-forming) (EC 6.3.2.12, 6.3.2.17), encoded by VCD_003337.
- 2-Amino-4-hydroxy-6-hydroxymethyl-7,8-dihydropteridine diphosphate + 4-aminobenzoate <-> diphosphate(3-) + 7,8-dihydropteroate in the intracellular. 2-amino-4-hydroxy-6-hydroxymethyl-7,8-dihydropteridine-diphosphate:4-aminobenzoate 2-amino-4-hydroxydihydropteridine-6-methenyltransferase (EC 2.5.1.15), encoded by VCD_003730 or VCD_003773.
- H2O + 7,8-dihydropteroate <-> 4-aminobenzoate + 2-amino-6-(hydroxymethyl)-7,8-dihydropteridin-4-ol in the intracellular. 2-amino-4-hydroxy-6-hydroxymethyl-7,8-dihydropteridine:4-aminobenzoate 2-amino-4-hydroxydihydropteridine-6-methenyltransferase (EC 2.5.1.15), encoded by VCD_003730 or VCD_003773.
- H(+) + 2-Amino-4-hydroxy-6-hydroxymethyl-7,8-dihydropteridine diphosphate + AMP <-> ATP + 2-amino-6-(hydroxymethyl)-7,8-dihydropteridin-4-ol in the intracellular. ATP:2-amino-4-hydroxy-6-hydroxymethyl-7,8-dihydropteridine 6'-pyrophosphotransferase (EC 2.7.6.3), encoded by VCD_001080 or VCD_003814.
- 7,8-dihydroneopterin <-> glycolaldehyde + 2-amino-6-(hydroxymethyl)-7,8-dihydropteridin-4-ol in the intracellular. 2-amino-4-hydroxy-6-(D-erythro-1,2,3-trihydroxypropyl)-7,8-dihydropteridine glycolaldehyde-lyase (EC 4.1.2.25), encoded by VCD_001081.
- H(+) + pyruvate + 4-aminobenzoate <-> 4-amino-4-deoxychorismate(1-) in the intracellular. 4-amino-4-deoxychorismate pyruvate-lyase (EC 4.1.3.38), encoded by VCD_002349.
- chorismate(2-) + L-glutamine zwitterion <-> 4-amino-4-deoxychorismate(1-) + L-glutamate in the intracellular. chorismate:L-glutamine aminotransferase (EC 2.6.1.85), encoded by VCD_001744 or VCD_003033.
- Tetrahydrofolyl-[Glu](n) + ATP + L-glutamate <-> Tetrahydrofolyl-[Glu](n) + ADP + phosphate in the intracellular. Tetrahydrofolyl-[Glu](n):L-glutamate gamma-ligase (ADP-forming) (EC 6.3.2.17), encoded by VCD_003337.
- ATP + (6S)-5,6,7,8-tetrahydrofolate + L-glutamate <-> a tetrahydrofolate-glutamate + ADP + phosphate in the intracellular. Tetrahydrofolate:L-glutamate gamma-ligase (ADP-forming) (EC 6.3.2.17), encoded by VCD_003337.
- H2O + GTP <-> diphosphate(3-) + cyclic pyranopterin monophosphate hydrate in the intracellular. GTP 8,9-lyase (cyclic pyranopterin monophosphate-forming) (EC 4.1.99.18), encoded by VCD_003314 or VCD_003316.
- cyclic pyranopterin monophosphate hydrate + 2 a sulfur acceptor <-> Molybdopterin in the intracellular. R09395, encoded by VCD_003312 or VCD_003313.
- 2 H(+) + 2 NADPH + folate <-> 2 NADP(+) + (6S)-5,6,7,8-tetrahydrofolate in the intracellular. 5,6,7,8-tetrahydrofolate:NADP+ oxidoreductase (EC 1.5.1.3), encoded by VCD_001166 or VCD_003671.
- 3 H(+) + 7-cyano-7-deazaguanine + 2 NADPH <-> 7-ammoniomethyl-7-deazaguanine + 2 NADP(+) in the intracellular. 7-aminomethyl-7-carbaguanine:NADP+ oxidoreductase (EC 1.7.1.13), encoded by VCD_003430.
- H(+) + H2O + GTP <-> Formamidopyrimidine nucleoside triphosphate in the intracellular. GTP 8,9-hydrolase (EC 3.5.4.16), encoded by VCD_000705.
- H2O + Formamidopyrimidine nucleoside triphosphate <-> 2 H(+) + formate + triaminopyrimidine triphosphate in the intracellular. formamidopyrimidine nucleoside triphosphate amidohydrolase (EC 3.5.4.16), encoded by VCD_000705.
- H(+) + triaminopyrimidine triphosphate <-> 2,5-Diamino-6-(5'-triphosphoryl-3',4'-trihydroxy-2'-oxopentyl)- amino-4-oxopyrimidine in the intracellular. 2,5-Diaminopyrimidine nucleoside triphosphate mutase (EC 3.5.4.16), encoded by VCD_000705.
- H(+) + H2O + 7,8-dihydroneopterin 3'-triphosphate(4-) <-> 2,5-Diamino-6-(5'-triphosphoryl-3',4'-trihydroxy-2'-oxopentyl)- amino-4-oxopyrimidine in the intracellular. 2-Amino-4-hydroxy-6-(erythro-1,2,3-trihydroxypropyl) dihydropteridine triphosphate hydrolase (EC 3.5.4.16), encoded by VCD_000705.
- H(+) + H2O + 7-cyano-7-deazaguanine + ADP + phosphate <-> NH4(+) + ATP + 7-carboxy-7-deazaguanine in the intracellular. 7-carboxy-7-carbaguanine:ammonia ligase (ADP-forming) (EC 6.3.4.20), encoded by VCD_002975.
- H(+) + 6-carboxy-5,6,7,8-tetrahydropterin <-> NH4(+) + 7-carboxy-7-deazaguanine in the intracellular. 6-carboxy-5,6,7,8-tetrahydropterin ammonia-lyase (EC 4.3.99.3), encoded by VCD_002976.
- H(+) + triphosphate(4-) + 6-pyruvoyl-5,6,7,8-tetrahydropterin <-> H(+) + 7,8-dihydroneopterin 3'-triphosphate(4-) in the intracellular. 2-amino-4-hydroxy-6-(erythro-1,2,3-trihydroxypropyl) dihydropteridine triphosphate lyase (EC 4.2.3.12), encoded by VCD_003037.
- H(+) + H2O + 7,8-dihydroneopterin 3'-triphosphate(4-) <-> 2 H(+) + 6-carboxy-5,6,7,8-tetrahydropterin + triphosphate(4-) + acetaldehyde in the intracellular. 7,8-dihydroneopterin 3'-triphosphate acetaldehyde-lyase (6-carboxy-5,6,7,8-tetrahydropterin and triphosphate-forming) (EC 4.1.2.50), encoded by VCD_003037.

Subsystem: Folate biosynthesis